Empty model structure (qLSLab/integrate), a genome-scale metabolic model of an organism or community that the file does not name: subsystems with one or two reactions
The model file names no subsystems; reactions are grouped by the subsystem or pathway that their identifiers have in BiGG, VMH, KEGG or MetaCyc, so a group may be only a fragment of its pathway.

- malatec + NADPc → CO2c + NADPHc + pyruvatec in the cytosol. ME1 (EC 1.1.1.40), encoded by G_ENSG00000065833.
- H2Oc + Ppic → Hc + 2 Pic in the cytosol. cPPA (EC 3.6.1.1), encoded by G_ENSG00000107902 or G_ENSG00000180817.
Subsystem: Anaplerotic Reactions

- 2 Hm + 2 superoxideAnionm → H2O2m + O2m in the mitochondrium. SOD2 (EC 1.15.1.1), encoded by G_ENSG00000112096.
Subsystem: ROS Detoxification

- Hc [cytosol] + NADHm [mitochondrium] + NADPm [mitochondrium] → Hm [mitochondrium] + NADm [mitochondrium] + NADPHm [mitochondrium]. NNT (EC 1.6.1.2, 1.6.1.5), encoded by G_ENSG00000112992.
Subsystem: NAD Metabolism

- CO2c + H2Oc → Hc + HCO3c in the cytosol. cCA (EC 4.2.1.1), encoded by G_ENSG00000074410 or G_ENSG00000104267 or G_ENSG00000107159 or G_ENSG00000118298 or G_ENSG00000131686 or G_ENSG00000133742 or G_ENSG00000164879 or G_ENSG00000167434 or G_ENSG00000168748 or G_ENSG00000185015.
- crotonylCoAm + H2Om → 3hydroxybutanoylCoAm in the mitochondrium. ECOAH1m (EC 4.2.1.55), encoded by G_ENSG00000121310.
Subsystem: Butanoate metabolism

- glutaminec [cytosol] + Hc [cytosol] → glutaminem [mitochondrium] + Hm [mitochondrium]. GlnCarrier, no gene assigned.
Subsystem: Transport, mitochondria

- AIRc + CO2c ⇌ 5phosphoribosyl4carboxy5aminoimidazolec + Hc in the cytosol. PAICS1 (EC 4.1.1.21), encoded by G_ENSG00000128050.
Subsystem: IMP Biosynthesis

- Sdihydroorotatec [cytosol] + ubiquinonem [mitochondrium] ⇌ orotatec [cytosol] + ubiquinolm [mitochondrium]. DHODH, encoded by G_ENSG00000102967.
Subsystem: Pyrimidine Biosynthesis

- ATPc + NH3c + UTPc → ADPc + CTPc + 2 Hc + Pic in the cytosol. CTPS (EC 6.3.4.2), encoded by G_ENSG00000047230 or G_ENSG00000171793.
Subsystem: Nucleotide Metabolism

- argininec + H2Oc → citrullinec + NH3c in the cytosol. ARGAH (EC 3.5.3.6), no gene assigned.
Subsystem: Alternate Carbon Metabolism

- SAMc + THFc → 5methylTHFc + SAHc in the cytosol. HNMT, no gene assigned.
Subsystem: Methionine and cysteine metabolism

- serinem + THFm ⇌ glycinem + H2Om + 5_10methyleneTHFm in the mitochondrium. mSHMT (EC 2.1.2.1), encoded by G_ENSG00000182199.
- 2oxobutyratec + CoAc + NADc → CO2c + NADHc + propCoAc in the cytosol. OBDH, no gene assigned.
Subsystem: Glycine, serine and threonine metabolism

- 2 acetylCoAc → acetoacetylCoAc + CoAc in the cytosol. cACAT (EC 2.3.1.9), encoded by G_ENSG00000120437.
- acetylCoAc + ATPc + HCO3c → ADPc + Hc + malonylCoAc + Pic in the cytosol. ACC (EC 6.4.1.2), encoded by G_ENSG00000076555 or G_ENSG00000278540.
Subsystem: Membrane Lipid Metabolism

- H2Oc + hexadecanoyl_ACP ⇌ palmitatec + ACPc in the cytosol. FA160ACPH, encoded by G_ENSG00000152463 or G_ENSG00000169710.
Subsystem: Fatty acid oxidation

- ATPc + H2Oc → ADPc + Hc + Pic in the cytosol. ATPmaintenance (EC 3.6.1.15, 3.6.1.3, 3.6.1.5), no gene assigned.
Subsystem: Biomass and maintenance functions

- carnosinec + H2Oc → bAlac + histidinec in the cytosol. NBAHH, encoded by G_ENSG00000103375 or G_ENSG00000135517 or G_ENSG00000161798 or G_ENSG00000167580 or G_ENSG00000171885 or G_ENSG00000240583.
- bAlac + ATPc + histidinec → AMPc + carnosinec + Hc + Ppic in the cytosol. HisAlaLigase, encoded by G_ENSG00000172508.
Subsystem: beta-Alanine metabolism

- cysteinec + O2c → 3sulfinoalaninec + 2 Hc in the cytosol. CDO1 (EC 1.13.11.20), encoded by G_ENSG00000129596.
Subsystem: Taurine and hypotaurine metabolism

- sulfitec [cytosol] ⇌ sulfitex [extracellular]. ExSulfitec, no gene assigned.
Subsystem: Secondary transporters

- O2c + phenylalaninec + tetrahydrobiopterinc → dihydrobiopterinc + H2Oc + tyrosinec in the cytosol. L-Phenylalanine,tetrahydrobiopterin:oxygen oxidoreductase (4-hydroxylating), no gene assigned.
Subsystem: Tyr, Phe, Trp Biosynthesis

- AKGc + tyrosinec ⇌ hppc + glutamatec in the cytosol. Tyrosine transaminase (EC 2.6.1.1, 2.6.1.5, 2.6.1.57), encoded by G_ENSG00000120053 or G_ENSG00000198650.
Subsystem: Tyrosine, Tryptophan, and Phenylalanine Metabolism

- acetoacetatec + ATPc + CoAc → acetoacetylCoAc + AMPc + Ppic in the cytosol. Acetoacetyl-CoA:acetate CoA-transferase (EC 6.2.1.16), encoded by G_ENSG00000081760.
Subsystem: Propanoate metabolism

- DHAPc + Hc + NADHc → glycerol3Pc + NADc in the cytosol. G3PD1 (EC 1.1.1.8, 1.1.1.94), encoded by G_ENSG00000167588.
Subsystem: Glycerophospholipid metabolism

- FADm + glycerol3Pm → DHAPm + FADH2m in the mitochondrium. GLY3PFAD (EC 1.1.5.3, 1.1.99.5), no gene assigned.
Subsystem: Glycerolipid metabolism